Pathway: Atrazine degradation - Acidithiobacillus ferrooxidans ATCC 23270
KEGG pathway afr00791
Organism: Acidithiobacillus ferrooxidans ATCC 23270 (Prokaryotes > Bacteria > other Pseudomonadota > Acidithiobacillus)
Projected from a reference pathway through KEGG orthologs, so not all of it need apply to this organism.
Class: Metabolism > Xenobiotics biodegradation and metabolism

## Reactions
* Cyanuric acid => 1-Carboxybiuret. Cyanuric acid + H2O <=> 1-Carboxybiuret (R12332, EC 3.5.2.15). Catalysed by cyanuric acid amidohydrolase: AFE_0779.
* 1-Carboxybiuret => Urea-1,3-dicarboxylate. 1-Carboxybiuret + H2O <=> Urea-1,3-dicarboxylate + Ammonia (R12333, EC 3.5.1.131). Catalysed by 1-carboxybiuret hydrolase: AFE_0782.
